One subsystem of 2702.454 (emmamglass/bacterialvaginosis_interactions), a genome-scale metabolic model of Gardnerella vaginalis: 8 reactions and 7 genes.
The model file names no subsystems; reactions are grouped by the subsystem or pathway that their identifiers have in BiGG, VMH, KEGG or MetaCyc, so a group may be only a fragment of its pathway.
Identifiers like gvh:HMPREF9231_0999 are KEGG genes, often of other species, which seem to stand in for this genome's matching genes.

reaction | equation | compartment | EC | gene rule | PMID
Hydroxyethylthiazole Kinase | 4-Methyl-5--2-hydroxyethyl-thiazole + ATP ⇌ 4-Methyl-5--2-phosphoethyl-thiazole + ADP + H+ | cytosol | 2.7.1.50 | gvh:HMPREF9231_0999 or gvh:HMPREF9231_0090 | -
Hydroxymethylpyrimidine Kinase (Phosphorylating) | Toxopyrimidine + ATP ⇌ ADP + H+ + 4-Amino-5-phosphomethyl-2-methylpyrimidine | cytosol | 2.7.1.49 | gvg:HMPREF0421_20209 | -
Hydroxymethylpyrimidine Phosphokinase | 4-Amino-5-phosphomethyl-2-methylpyrimidine + ATP ⇌ 4-Amino-2-methyl-5-diphosphomethylpyrimidine + ADP | cytosol | 2.7.4.7 | gvg:HMPREF0421_20209 | -
glycine oxidase | Glycine → Iminoglycine + 2 H+ | cytosol | 1.4.3.19 | gvg:HMPREF0421_20253 | -
Thiamin Hydrolase | Toxopyrimidine + 4-Methyl-5--2-hydroxyethyl-thiazole → H2O + Thiamin | cytosol | 3.5.99.2 | gvh:HMPREF9231_0569 | -
Thiamine Pyrophosphokinase | Thiamin + ATP ⇌ TPP + AMP + H+ | cytosol | 2.7.6.2 | gvg:HMPREF0421_21167 | -
Thiamin Diphosphate Phosphohydrolase | H2O + TPP ⇌ Phosphate + H+ + Thiamine phosphate | cytosol | 3.6.1.15 | psuu:Psuf_007680 | -
Rxnqt-4191.D | Thiamine phosphate + H2O → Phosphate + H+ + Thiamin | cytosol | 3.1.3.-, 3.1.3.100, 3.1.3.2 | psuu:Psuf_007680 | -

Subsystem: Thiamine metabolism